One subsystem of Model Exported from COBRA Toolbox (emilpaulitz/PCM), a genome-scale metabolic model of Arabidopsis thaliana: 6 reactions and 5 genes.

reaction | equation | compartment | EC | gene rule | PMID
4-(2-carboxyphenyl)-4-oxobutanoyl-CoA dehydratase (cyclizing) | 2-Succinylbenzoyl-CoA → H2O, water + 1,4-Dihydroxy-2-naphthoyl-CoA | chloroplast | 4.1.3.36 | GRMZM2G060156_T01.CDS or GRMZM2G060156_T02.CDS | -
1,4-dihydroxy-2-naphthoyl-CoA hydrolase | H2O, water + 1,4-Dihydroxy-2-naphthoyl-CoA ⇌ Coenzyme A + 4 H+, proton + 1,4-Dihydroxy-2-naphthoate | chloroplast | 3.1.2.28 | unknown gene | -
chorismate hydroxymutase | 2 H+, proton + Chorismate ⇌ Isochorismate | chloroplast | 5.4.4.2 | ICS2 or EDS16 | -
2-succinyl-5-enolpyruvyl-6-hydroxy-3-cyclohexene-1-carboxylate synthase | alpha-Ketoglutarate, 2-Oxoglutarate + 2 H+, proton + Isochorismate → CO2, carbon dioxide + 2-Succinyl-5-enolpyruvyl-6-hydroxy-3-cyclohexene-1-carboxylate | chloroplast | 2.2.1.9 | At1g68890/At1g68900 | -
2-succinyl-6-hydroxy-2,4-cyclohexadiene-1-carboxylate synthase | 2-Succinyl-5-enolpyruvyl-6-hydroxy-3-cyclohexene-1-carboxylate → Pyruvate + H+, proton + (1R,6R)-6-Hydroxy-2-succinylcyclohexa-2,4-diene-1-carboxylate | chloroplast | 4.2.99.20 | At1g68890/At1g68900 | -
(1R,6R)-6-hydroxy-2-succinylcyclohexa-2,4-diene-1-carboxylate hydrolyase (2-succinylbenzoate-forming) | (1R,6R)-6-Hydroxy-2-succinylcyclohexa-2,4-diene-1-carboxylate → H2O, water + 2-Succinylbenzoate | chloroplast | 4.2.1.113 | At1g68890/At1g68900 | -

Genes: ICS2, EDS16, At1g68890/At1g68900, GRMZM2G060156_T01.CDS, GRMZM2G060156_T02.CDS

Subsystem: MetaCyc:1,4-dihydroxy-2-naphthoate biosynthesis II (plants)